A KEGG organism pathway
Organism: Escherichia coli KO11FL (Prokaryotes > Bacteria > Enterobacteria > Escherichia)
The steps and any description are KEGG's general ones. This genome's genes are matched to them by orthology.

[Reactions]
L-Glutamate => L-Glutamyl 5-phosphate. ATP + L-Glutamate <=> ADP + L-Glutamyl 5-phosphate (R00239, EC 2.7.2.11). Catalysed by glutamate 5-kinase: proB (KO11_22205).
L-Glutamyl 5-phosphate => L-Glutamate 5-semialdehyde. L-Glutamate 5-semialdehyde + Orthophosphate + NADP+ <=> L-Glutamyl 5-phosphate + NADPH + H+ (R03313, EC 1.2.1.41). Catalysed by glutamate-5-semialdehyde dehydrogenase: proA (KO11_22200).

This pathway is Carbapenem biosynthesis - Escherichia coli KO11FL.
KEGG pathway ekf00332
Class: Metabolism > Biosynthesis of other secondary metabolites
